Pathway: Pantothenate and CoA biosynthesis - Streptococcus intermedius B196
KEGG pathway sib00770
Organism: Streptococcus intermedius B196 (Prokaryotes > Bacteria > Bacilli > Streptococcus)
Projected from a reference pathway through KEGG orthologs, so not all of it need apply to this organism.
Class: Metabolism > Metabolism of cofactors and vitamins

[Coenzyme A biosynthesis, pantothenate => CoA (module M00120, complete in this genome)]
1) Pantothenate => D-4'-Phosphopantothenate. ATP + Pantothenate <=> ADP + D-4'-Phosphopantothenate (R03018, EC 2.7.1.33). Catalysed by type I pantothenate kinase: coaA (SIR_0854).
2) D-4'-Phosphopantothenate => (R)-4'-Phosphopantothenoyl-L-cysteine. CTP + D-4'-Phosphopantothenate + L-Cysteine <=> CMP + Diphosphate + (R)-4'-Phosphopantothenoyl-L-cysteine (R04231, EC 6.3.2.5). Catalysed by phosphopantothenate---cysteine ligase (CTP): coaB (SIR_0577).
3) (R)-4'-Phosphopantothenoyl-L-cysteine => Pantetheine 4'-phosphate. (R)-4'-Phosphopantothenoyl-L-cysteine <=> Pantetheine 4'-phosphate + CO2 (R03269, EC 4.1.1.36). Catalysed by phosphopantothenoylcysteine decarboxylase: coaC (SIR_0576).
4) Pantetheine 4'-phosphate <=> Dephospho-CoA. ATP + Pantetheine 4'-phosphate <=> Diphosphate + Dephospho-CoA (R03035, EC 2.7.7.3). Catalysed by pantetheine-phosphate adenylyltransferase: coaD (SIR_1265).
5) Dephospho-CoA => CoA. ATP + Dephospho-CoA <=> ADP + CoA (R00130, EC 2.7.1.24). Catalysed by dephospho-CoA kinase: coaE (SIR_0714).

[Further reactions]
* 2-Dehydropantoate <=> (R)-Pantoate. (R)-Pantoate + NADP+ <=> 2-Dehydropantoate + NADPH + H+ (R02472, EC 1.1.1.169). Catalysed by 2-dehydropantoate 2-reductase: panE (SIR_0740).
* L-Valine <=> 3-Methyl-2-oxobutanoic acid. L-Valine + 2-Oxoglutarate <=> 3-Methyl-2-oxobutanoic acid + L-Glutamate (R01214, EC 2.6.1.42). Catalysed by branched-chain amino acid aminotransferase: SIR_0820.
* CoA + Apo-[acyl-carrier protein] => Acyl-carrier protein + Adenosine 3',5'-bisphosphate. CoA + Apo-[acyl-carrier protein] <=> Adenosine 3',5'-bisphosphate + Acyl-carrier protein (R01625, EC 2.7.8.7). Catalysed by holo-[acyl-carrier protein] synthase: acpS (SIR_1481).
* Pyruvate => (S)-2-Acetolactate. (S)-2-Acetolactate + CO2 <=> 2 Pyruvate (R00226, EC 2.2.1.6). Catalysed by acetolactate synthase I/II/III large subunit: SIR_0462.
* Pantetheine => Pantetheine 4'-phosphate. ATP + Pantetheine <=> ADP + Pantetheine 4'-phosphate (R02971, EC 2.7.1.33). Catalysed by type I pantothenate kinase: coaA.
* N-((R)-Pantothenoyl)-L-cysteine => (R)-4'-Phosphopantothenoyl-L-cysteine. ATP + N-((R)-Pantothenoyl)-L-cysteine <=> ADP + (R)-4'-Phosphopantothenoyl-L-cysteine (R04391, EC 2.7.1.33). Catalysed by type I pantothenate kinase: coaA.

[Modules complete in this genome]
* Coenzyme A biosynthesis, pantothenate => CoA (M00120)
